Glyoxylate and dicarboxylate metabolism in Parabacteroides merdae CL03T12C32
Subsystem of AGORA2 Parabacteroides merdae CL03T12C32, a genome-scale metabolic model of Parabacteroides merdae CL03T12C32, version 2.01. It holds 11 reactions and 17 genes.
Reactions are grouped by the subsystem they have in other AGORA2 strains.

1. 2-Hydroxy-3-oxoadipate glyoxylate-lyase (carboxylating)
   2-Hydroxy-3-oxoadipate + Carbon dioxide <=> 2-Oxoglutarate + glyoxylate + proton  (cytoplasm)
   Genes: WP_036657588.1 or HMPREF1060_RS06060

2. 3-Ethylmalate glyoxylate-lyase (CoA-butanoylating)
   3-Ethylmalate + Coenzyme A + proton <=> Butanoyl-CoA + glyoxylate + Water  (cytoplasm)
   Genes: DY317_RS14845

3. Glyoxylate Oxidase
   glyoxylate + Water + Nicotinamide adenine dinucleotide => 2 proton + Nicotinamide adenine dinucleotide - reduced + oxalate(2-)  (cytoplasm)
   Genes: WP_005643303.1 or HMPREF1060_RS16665

4. Glycolate dehydrogenase (NAD), EC 1.1.1.26
   glyoxylate + proton + Nicotinamide adenine dinucleotide - reduced => glycolate + Nicotinamide adenine dinucleotide  (cytoplasm)
   Genes: ((HMPREF1060_RS09300 or HMPREF1060_RS00950) and (HMPREF1060_RS00950 or HMPREF1060_RS09300)) or HMPREF1060_RS09300 or HMPREF1060_RS00950

5. Glycolate Dehydrogenase (NADP), EC 1.1.1.79
   glyoxylate + proton + Nicotinamide adenine dinucleotide phosphate - reduced => glycolate + Nicotinamide adenine dinucleotide phosphate  (cytoplasm)
   Genes: (HMPREF1060_RS09300 or HMPREF1060_RS00950) and (HMPREF1060_RS00950 or HMPREF1060_RS09300)

6. Glycolaldehyde Dehydrogenase, EC 1.2.1.21
   glycolaldehyde + Water + Nicotinamide adenine dinucleotide => glycolate + 2 proton + Nicotinamide adenine dinucleotide - reduced  (cytoplasm)
   Genes: HMPREF1060_RS03905

7. Glycoaldehyde:CO2 ligase, EC 4.1.1.40
   Carbon dioxide + glycolaldehyde => proton + 3-hydroxypyruvate  (cytoplasm)
   Genes: WP_005643405.1 or HMPREF1060_RS04205

8. hydroxypyruvate isomerase, EC 5.3.1.22
   3-hydroxypyruvate <=> 2-Hydroxy-3-oxopropanoate  (cytoplasm)
   Genes: WP_005645227.1 or HMPREF1060_RS09730

9. Glycerate Kinase, EC 2.7.1.165, 2.7.1.31
   ATP + D-glycerate => D-Glycerate 2-phosphate + ADP + proton  (cytoplasm)
   Genes: WP_005642528.1 or HMPREF1060_RS01560

10. lacaldehyde reductase (S-propane-1,2-diol forming), EC 1.1.1.77
   proton + (S)-lactaldehyde + Nicotinamide adenine dinucleotide - reduced <=> (S)-propane-1,2-diol + Nicotinamide adenine dinucleotide  (cytoplasm)

11. Phosphoglycolate Phosphatase, EC 3.1.3.18
   2-phosphonatoglycolate(3-) + Water => glycolate + hydrogenphosphate  (cytoplasm)
   Genes: HMPREF1060_RS01870 or HMPREF1060_RS12250 or WP_005646028.1